fwgem Ectocarpus sp6 SP: ectoine biosynthesis
Organism: Ectocarpus
3 reactions and 6 genes.

1. L-Aspartate-4-semialdehyde:NADP+ oxidoreductase (phosphorylating)
   L-aspartate 4-semialdehyde + phosphate + NADP+ <-> L-aspartyl-4-phosphate + NADPH + H+  (cytosol)
   Genes: Ecto_sp6_S_contig4_11585_1

2. ATP:L-aspartate 4-phosphotransferase
   L-aspartate + ATP -> L-aspartyl-4-phosphate + ADP  (cytosol)
   Genes: (Ecto_sp6_S_contig60_14845_1 and Ecto_sp6_S_contig166_4709_1) or (Ecto_sp6_S_contig151_4201_1) or (Ecto_sp6_S_contig116_1765_1)

3. L-2,4-diaminobutyrate acetyltransferase
   L-2,4-diaminobutanoate + acetyl-CoA <-> H+ + (2S)-4-acetamido-2-aminobutanoate + CoA  (cytosol)
   Genes: Ecto_sp6_S_contig1_84_1

Genes: Ecto_sp6_S_contig4_11585_1, Ecto_sp6_S_contig60_14845_1, Ecto_sp6_S_contig166_4709_1, Ecto_sp6_S_contig151_4201_1, Ecto_sp6_S_contig116_1765_1, Ecto_sp6_S_contig1_84_1